TRYPTOPHAN METABOLISM in an organism or community that the file does not name
Subsystem of reduced_model_S5 (LewisLabUCSD/iCHO3K), a genome-scale metabolic model of an organism or community that the file does not name. It holds 32 reactions and 49 genes.

reaction | equation | compartment | EC | gene rule | PMID
3-Hydroxy-L-kynurenine:2-oxoglutarate aminotransferase | 2-oxoglutarate + 3-hydroxy-l-kynurenine -> l-glutamate(1-) + 4-(2-amino-3-hydroxyphenyl)-2,4-dioxobutanoate | mitochondrion | 2.6.1.7 | Got2 or LOC100771752 or Kyat3 or Kyat1 | -
Spontaneous reaction | 4-(2-amino-3-hydroxyphenyl)-2,4-dioxobutanoate <-> h2o + xanthurenic acid | mitochondrion | - | - | -
Kynurenine-Oxoglutarate Transaminase | 2-oxoglutarate + 3-hydroxy-l-kynurenine <-> h2o + l-glutamate(1-) + xanthurenic acid | mitochondrion | - | Aadat | -
Kynurenine-Oxoglutarate Transaminase | 2-oxoglutarate + l-kynurenine <-> h2o + l-glutamate(1-) + kynurenate | mitochondrion | - | Kyat3 or Kyat1 | -
4-(2-Aminophenyl)-2,4-dioxobutanoate dehydratase (mitochondrial) | 4-(2-aminophenyl)-2,4-dioxobutanoate <-> h2o + kynurenate | mitochondrion | - | - | -
acetyl-CoA C-acetyltransferase | 2 acetyl-coa <-> coenzyme a + acetoacetyl-coa | cytosol | 2.3.1.9 | LOC100760000 or LOC103163371 | -
acetyl-CoA C-acetyltransferase, mitochondrial | 2 acetyl-coa <-> coenzyme a + acetoacetyl-coa | mitochondrion | - | (Hadha and Hadhb) or Acat1 or LOC103163371 | -
3-hydroxyacyl-CoA dehydrogenase (acetoacetyl-CoA) (mitochondria) | proton + nicotinamide adenine dinucleotide - reduced + acetoacetyl-coa <-> nicotinamide adenine dinucleotide + (s)-3-hydroxybutanoyl-coa | mitochondrion | 1.1.1.35 | Hsd17b10 or Hadh or (Hadha and Hadhb) | -
3-hydroxyacyl-CoA dehydratase (3-hydroxybutanoyl-CoA) (mitochondria) | (s)-3-hydroxybutanoyl-coa <-> h2o + crotonoyl-coa | mitochondrion | 4.2.1.150, 4.2.1.17, 4.2.1.55 | Auh or (Hadha and Hadhb) or Echs1 | -
Glutaryl Coenzyme A: (Acceptor) 2, 3-Oxidoreductase (Decarboxylating) | proton + ubiquinone-10 + glutaryl coenzyme a <-> co2 + ubiquinol-10 + crotonoyl-coa | mitochondrion | - | Gcdh | -
aldehyde dehydrogenase (indole-3-acetaldehyde, NAD), mitochondrial | h2o + nicotinamide adenine dinucleotide + indole 3 acetaldehyde c10h9no -> 2 proton + nicotinamide adenine dinucleotide - reduced + indole 3 acetate c10h8no2 | mitochondrion | 1.2.1.3 | Aldh1b1 or Aldh4a1 or Aldh2 | -
glutaryl-CoA dehydrogenase (mitochondria) | proton + flavin adenine dinucleotide oxidized + glutaryl coenzyme a -> co2 + flavin adenine dinucleotide reduced + crotonoyl-coa | mitochondrion | 1.3.8.6, 1.3.99.7 | Gcdh | -
3-hydroxyacyl-CoA dehydrogenase (acetoacetyl-CoA) (peroxisome) | proton + nicotinamide adenine dinucleotide - reduced + acetoacetyl-coa <-> nicotinamide adenine dinucleotide + (s)-3-hydroxybutanoyl-coa | peroxisome | 1.1.1.35 | Ehhadh or Hsd17b4 | -
3-hydroxyacyl-CoA dehydratase (3-hydroxybutanoyl-CoA) (perioxisome) | (s)-3-hydroxybutanoyl-coa <-> h2o + crotonoyl-coa | peroxisome | 4.2.1.150, 4.2.1.17, 4.2.1.55 | Ehhadh or Hsd17b4 or Ech1 | -
kynurenine 3-monooxygenase | proton + o2 + nicotinamide adenine dinucleotide phosphate - reduced + l-kynurenine -> h2o + nicotinamide adenine dinucleotide phosphate + 3 hydroxy l kynurenine c10h12n2o4 | cytosol | 1.14.13.9 | Kmo | -
3-Hydroxy-L-kynurenine:2-oxoglutarate aminotransferase | 2-oxoglutarate + 3 hydroxy l kynurenine c10h12n2o4 -> l-glutamate(1-) + 4-(2-amino-3-hydroxyphenyl)-2,4-dioxobutanoate | cytosol | 2.6.1.7 | Aadat or Kyat1 | -
Spontaneous reaction | 4-(2-amino-3-hydroxyphenyl)-2,4-dioxobutanoate <-> h2o + xanthurenic acid | cytosol | - | - | -
Kynurenine-Oxoglutarate Transaminase | 2-oxoglutarate + 3 hydroxy l kynurenine c10h12n2o4 <-> h2o + l-glutamate(1-) + xanthurenic acid | cytosol | - | Kyat1 or Kyat3 or LOC100771752 | -
Kynurenine-Oxoglutarate Transaminase | 2-oxoglutarate + l-kynurenine <-> h2o + l-glutamate(1-) + 4-hydroxy-2-quinolinecarboxylic acid | cytosol | - | Kyat1 or Kyat3 or LOC100771752 | -
4-(2-Aminophenyl)-2,4-dioxobutanoate dehydratase | 4-(2-aminophenyl)-2,4-dioxobutanoate <-> h2o + 4-hydroxy-2-quinolinecarboxylic acid | cytosol | - | - | -
3-Hydroxy-L-kynurenine hydrolase | h2o + 3 hydroxy l kynurenine c10h12n2o4 -> l-alanine + 3 hydroxyanthranilate c7h7no3 | cytosol | 3.7.1.3 | LOC100771448 | -
3-hydroxyanthranilate 3,4-dioxygenase | o2 + 3 hydroxyanthranilate c7h7no3 -> proton + 2 amino 3 carboxymuconate semialdehyde c7h6no5 | cytosol | 1.13.11.6 | Haao | -
Quinolinate Synthase (Eukaryotic) | 2 amino 3 carboxymuconate semialdehyde c7h6no5 -> proton + h2o + quinolinic acid | cytosol | - | - | -
L-Kynurenine:2-oxoglutarate aminotransferase | 2-oxoglutarate + l-kynurenine -> l-glutamate(1-) + 4-(2-aminophenyl)-2,4-dioxobutanoate | cytosol | 2.6.1.7 | Aadat or Kyat1 | -
L-Kynurenine:2-oxoglutarate aminotransferase, mitochondrial | 2-oxoglutarate + l-kynurenine -> l-glutamate(1-) + 4-(2-aminophenyl)-2,4-dioxobutanoate | mitochondrion | 2.6.1.7 | Got2 or LOC100771752 or Kyat3 or Kyat1 | -
L-Tryptophan decarboxy-lyase | proton + l-tryptophan -> co2 + tryptamine cytosol | cytosol | 4.1.1.28 | Ddc | -
Tryptamine:oxygen oxidoreductase(deaminating)(flavin-containing) | h2o + o2 + tryptamine cytosol -> ammonium + hydrogen peroxide + indole 3 acetaldehyde c10h9no | cytosol | 1.4.3.21, 1.4.3.22, 1.4.3.4 | Maob or LOC100763954 or LOC100760815 or Aoc2 | -
aldehyde dehydrogenase (indole-3-acetaldehyde, NAD) | h2o + nicotinamide adenine dinucleotide + indole 3 acetaldehyde c10h9no -> 2 proton + nicotinamide adenine dinucleotide - reduced + indole 3 acetate c10h8no2 | cytosol | 1.2.1.3 | LOC100756470 or LOC100757371 or Aldh7a1 or Aldh1a2 or LOC100757658 or Aldh3b2 or Aldh1a2 or LOC100755596 or LOC100761706 or LOC100768367 or LOC100768654 or Aldh1a2 or Aldh9a1 or Aldh1a3 | -
RE1711 | nicotinamide adenine dinucleotide phosphate + 5-hydroxytryptophol <-> proton + nicotinamide adenine dinucleotide phosphate - reduced + 5-hydroxyindoleacetaldehyde | cytosol | - | - | -
5-Hydroxyindoleacetaldehyde:oxygen oxidoreductase | h2o + o2 + 5-hydroxyindoleacetaldehyde -> proton + hydrogen peroxide + 5-hydroxyindoleacetate | cytosol | 1.2.3.1 | LOC100759157 or LOC100760212 or LOC100765484 or LOC113830655 or LOC100760504 | -
5-Hydroxyindoleacetaldehyde:NAD+ oxidoreductase Tryptophan metabolism EC:1.2.1.3 | h2o + nicotinamide adenine dinucleotide + 5-hydroxyindoleacetaldehyde <-> 2 proton + nicotinamide adenine dinucleotide - reduced + 5-hydroxyindoleacetate | cytosol | 1.2.1.3 | Aldh7a1 or LOC100757658 or Aldh1b1 | -
RE1711 | nicotinamide adenine dinucleotide + 5-hydroxytryptophol <-> proton + nicotinamide adenine dinucleotide - reduced + 5-hydroxyindoleacetaldehyde | cytosol | 1.1.1.1 | LOC100767633 or LOC100773005 or LOC100756617 | -

Genes: Haao, Aadat, Kyat1, Got2, LOC100771752, Kyat3, LOC100759157, LOC100760212, LOC100765484, LOC113830655, LOC100760504, Aldh7a1, LOC100757658, Aldh1b1, LOC100760000, LOC103163371, Hadha, Hadhb, Acat1, LOC100756470, LOC100757371, Aldh1a2, Aldh3b2, LOC100755596, LOC100761706, LOC100768367, LOC100768654, Aldh9a1, Aldh1a3, Aldh4a1, Aldh2, Auh, Echs1, Gcdh, Hsd17b10, Hadh, Ehhadh, Hsd17b4, LOC100771448, Kmo, Ddc, LOC100767633, LOC100773005, LOC100756617, Maob, LOC100763954, LOC100760815, Aoc2, Ech1